Oxidative Phosphorylation in an organism or community that the file does not name
Subsystem of SRR9222117.asm1 (Gibbons-Lab/2021_microbiome_course_data), a genome-scale metabolic model of an organism or community that the file does not name. It holds 20 reactions and 23 genes.
The model file names no subsystems; reactions are grouped by the subsystem or pathway that their identifiers have in BiGG, VMH, KEGG or MetaCyc, so a group may be only a fragment of its pathway.

reaction | equation | compartment | EC | gene rule | PMID
ATP synthase (four protons for one ATP) (periplasm) | ADP [cytosol] + 4 H+ [periplasm] + Phosphate [cytosol] ⇌ ATP [cytosol] + H2O [cytosol] + 3 H+ [cytosol] | several | 3.6.3.14 | (k141_154_55 and k141_154_56) or (k141_154_55 and k141_154_56 and k141_154_57) | -
Calcium transport via ABC system | ATP [cytosol] + Calcium [extracellular space] + H2O [cytosol] → ADP [cytosol] + Calcium [cytosol] + H+ [cytosol] + Phosphate [cytosol] | several | 3.6.3.8 | k141_149_120 or k141_6_6 | -
NADH dehydrogenase (ubiquinone-8 & 3 protons) (periplasm) | 4 H+ [cytosol] + NADH [cytosol] + Ubiquinone-8 [cytosol] → 3 H+ [periplasm] + NAD+ [cytosol] + Ubiquinol-8 [cytosol] | several | 1.6.5.3 | k141_115_105 | -
NADH dehydrogenase (ubiquinone-8 ) | H+ + NADH + Ubiquinone-8 → NAD+ + Ubiquinol-8 | cytosol | - | k141_115_105 or k141_116_43 or k141_158_58 or (k141_115_105 and k141_157_82) | -
NAD transhydrogenase | NAD+ + NADPH → NADH + NADP+ | cytosol | 1.6.1.1, 1.6.1.2, 1.6.1.3 | k141_122_1 or k141_157_82 | -
Polyphosphate kinase | ATP + Phosphate → ADP + Diphosphate | cytosol | - | k141_196_33 | -
Polyphosphate kinase | ATP + Diphosphate → ADP + Inorganic triphosphate | cytosol | - | k141_196_33 | -
Quinol monooxygenase (Ubiquinol-8) | 2 O2 + Ubiquinol-8 → 2 H+ + 2 Superoxide anion + Ubiquinone-8 | cytosol | - | - | -
NAD(P) transhydrogenase (periplasm) | 2 H+ [periplasm] + NADH [cytosol] + NADP+ [cytosol] → 2 H+ [cytosol] + NAD+ [cytosol] + NADPH [cytosol] | several | 1.6.1.1 | k141_122_1 | -
Thioredoxin reductase (NADPH) | H+ + NADPH + Oxidized thioredoxin → NADP+ + Reduced thioredoxin | cytosol | 1.6.4.5, 1.8.1.9 | k141_150_20 or k141_158_65 or k141_52_9 or k141_67_79 or k141_7_17 or (k141_122_1 and k141_158_65) or (k141_158_65 and k141_7_17) or (k141_52_9 and k141_7_17) or (k141_158_65 and k141_169_4 and k141_7_17) | -
Cytochrome oxidase bd (menaquinol-8: 2 protons) (periplasm) | 2 H+ [cytosol] + Menaquinol 8 [cytosol] + 0.5 O2 [cytosol] → H2O [cytosol] + 2 H+ [periplasm] + Menaquinone 8 [cytosol] | several | - | k141_157_93 and k141_157_94 | -
NADH dehydrogenase (menaquinone-8 & 0 protons) | H+ + Menaquinone 8 + NADH → Menaquinol 8 + NAD+ | cytosol | - | k141_115_105 or k141_158_58 or (k141_115_104 and k141_115_105) or (k141_115_105 and k141_157_82) | -
Nitrate reductase (Menaquinol-8) | 2 H+ [cytosol] + Menaquinol 8 [cytosol] + Nitrate [cytosol] → H2O [cytosol] + 2 H+ [extracellular space] + Menaquinone 8 [cytosol] + Nitrite [cytosol] | several | - | k141_157_84 | -
NADH dehydrogenase (menaquinone-8 & 3 protons) (periplasm) | 4 H+ [cytosol] + Menaquinone 8 [cytosol] + NADH [cytosol] → 3 H+ [periplasm] + Menaquinol 8 [cytosol] + NAD+ [cytosol] | several | 1.6.5.3 | k141_115_105 | -
NADPH Quinone Reductase (Menaquinone-8) | H+ + Menaquinone 8 + NADPH → Menaquinol 8 + NADP+ | cytosol | - | k141_115_104 | -
Nitrite Reductase (NADH) | 5 H+ + 3 NADH + Nitrite → 2 H2O + 3 NAD+ + Ammonium | cytosol | 1.7.1.15, 1.7.1.4 | k141_178_27 or k141_196_9 | -
NADH dehydrogenase (demethylmenaquinone-8 & 3 protons) (periplasm) | 2-Demethylmenaquinone 8 [cytosol] + 4 H+ [cytosol] + NADH [cytosol] → 2-Demethylmenaquinol 8 [cytosol] + 3 H+ [periplasm] + NAD+ [cytosol] | several | 1.6.5.3 | k141_115_105 | -
Tetrathionate Dehydrogenase Demethylmenaquinol 8 periplasm | 2-Demethylmenaquinol 8 [cytosol] + Tetrathionate [periplasm] → 2-Demethylmenaquinone 8 [cytosol] + 2 H+ [periplasm] + 2 Thiosulfate [periplasm] | several | - | - | -
NADH dehydrogenase (demethylmenaquinone-8 & 0 protons) | 2-Demethylmenaquinone 8 + H+ + NADH → 2-Demethylmenaquinol 8 + NAD+ | cytosol | - | k141_115_105 or k141_158_58 or (k141_115_104 and k141_115_105) or (k141_115_105 and k141_157_82) | -
Thiosulfate Dehydrogenase Demethylmenaquinol 8  periplasm | 2-Demethylmenaquinol 8 [cytosol] + 2 H+ [periplasm] + Thiosulfate [periplasm] → 2-Demethylmenaquinone 8 [cytosol] + Hydrogen sulfide [periplasm] + 2 H+ [cytosol] + Sulfite [periplasm] | several | - | - | -